Microbial metabolism in diverse environments - Bradyrhizobium quebecense (part 1 of 3)
KEGG pathway bqb01120
Organism: Bradyrhizobium quebecense (Prokaryotes > Bacteria > Alphaproteobacteria > Bradyrhizobium)
Projected from a reference pathway through KEGG orthologs, so not all of it need apply to this organism.
Class: Pathway map

[Reductive pentose phosphate cycle (Calvin cycle) (module M00165, complete in this genome)]
(1) CO2 + D-Ribulose 1,5-bisphosphate <=> 3-Phospho-D-glycerate. D-Ribulose 1,5-bisphosphate + CO2 + H2O <=> 2 3-Phospho-D-glycerate (R00024, EC 4.1.1.39). Catalysed by ribulose-bisphosphate carboxylase large chain: J4P68_0033480; ribulose-bisphosphate carboxylase small chain: J4P68_0033485.
(2) 3-Phospho-D-glycerate <=> 3-Phospho-D-glyceroyl phosphate. ATP + 3-Phospho-D-glycerate <=> ADP + 3-Phospho-D-glyceroyl phosphate (R01512, EC 2.7.2.3). Catalysed by phosphoglycerate kinase: J4P68_0013370.
(3) 3-Phospho-D-glyceroyl phosphate <=> D-Glyceraldehyde 3-phosphate. D-Glyceraldehyde 3-phosphate + Orthophosphate + NAD+ <=> 3-Phospho-D-glyceroyl phosphate + NADH + H+ (R01061, EC 1.2.1.12). Catalysed by glyceraldehyde 3-phosphate dehydrogenase (phosphorylating): gap (J4P68_0013365).
(4) D-Glyceraldehyde 3-phosphate <=> Glycerone phosphate (R01015, EC 5.3.1.1). Catalysed by triosephosphate isomerase (TIM): tpiA (J4P68_0000670).
(5) D-Glyceraldehyde 3-phosphate + Glycerone phosphate <=> D-Fructose 1,6-bisphosphate. D-Fructose 1,6-bisphosphate <=> Glycerone phosphate + D-Glyceraldehyde 3-phosphate (R01068, EC 4.1.2.13). Catalysed by fructose-bisphosphate aldolase, class I: J4P68_0013380; fructose-bisphosphate aldolase, class II: fba (J4P68_0013375), fba (J4P68_0033475).
(6) D-Fructose 1,6-bisphosphate <=> D-Fructose 6-phosphate. D-Fructose 1,6-bisphosphate + H2O <=> D-Fructose 6-phosphate + Orthophosphate (R00762, EC 3.1.3.11). Catalysed by fructose-1,6-bisphosphatase I: J4P68_0033460; fructose-1,6-bisphosphatase II / sedoheptulose-1,7-bisphosphatase: glpX (J4P68_0038325).
(7) D-Fructose 6-phosphate + D-Glyceraldehyde 3-phosphate <=> D-Erythrose 4-phosphate + D-Xylulose 5-phosphate (R01067, EC 2.2.1.1). Catalysed by transketolase: tkt (J4P68_0013360), tkt (J4P68_0033470).
(8) D-Erythrose 4-phosphate + Glycerone phosphate <=> Sedoheptulose 1,7-bisphosphate. Sedoheptulose 1,7-bisphosphate <=> Glycerone phosphate + D-Erythrose 4-phosphate (R01829, EC 4.1.2.13). Catalysed by fructose-bisphosphate aldolase, class I: J4P68_0013380; fructose-bisphosphate aldolase, class II: fba.
(9) From the product of step 7: D-Erythrose 4-phosphate + D-Fructose 6-phosphate <=> Sedoheptulose 7-phosphate + D-Glyceraldehyde 3-phosphate. Sedoheptulose 7-phosphate + D-Glyceraldehyde 3-phosphate <=> D-Erythrose 4-phosphate + D-Fructose 6-phosphate (R08575, EC 2.2.1.2). Catalysed by transaldolase / glucose-6-phosphate isomerase: J4P68_0009440.
(10) From the product of step 8: Sedoheptulose 1,7-bisphosphate <=> Sedoheptulose 7-phosphate. Sedoheptulose 1,7-bisphosphate + H2O <=> Sedoheptulose 7-phosphate + Orthophosphate (R01845, EC 3.1.3.11, 3.1.3.37). Catalysed by fructose-1,6-bisphosphatase II / sedoheptulose-1,7-bisphosphatase: glpX.
(11) Sedoheptulose 7-phosphate + D-Glyceraldehyde 3-phosphate <=> D-Ribose 5-phosphate + D-Xylulose 5-phosphate (R01641, EC 2.2.1.1). Catalysed by transketolase: tkt.
(12) D-Ribose 5-phosphate <=> D-Ribulose 5-phosphate (R01056, EC 5.3.1.6). Catalysed by ribose 5-phosphate isomerase A: rpiA (J4P68_0035265).
(13) From the product of step 11: D-Xylulose 5-phosphate <=> D-Ribulose 5-phosphate. D-Ribulose 5-phosphate <=> D-Xylulose 5-phosphate (R01529, EC 5.1.3.1). Catalysed by ribulose-phosphate 3-epimerase: rpe (J4P68_0005210).
(14) D-Ribulose 5-phosphate <=> D-Ribulose 1,5-bisphosphate. ATP + D-Ribulose 5-phosphate <=> ADP + D-Ribulose 1,5-bisphosphate (R01523, EC 2.7.1.19). Catalysed by phosphoribulokinase: J4P68_0033465.

[Pentose phosphate pathway (Pentose phosphate cycle) (module M00004, complete in this genome)]
(1) beta-D-Glucose 6-phosphate <=> D-Glucono-1,5-lactone 6-phosphate. beta-D-Glucose 6-phosphate + NADP+ <=> D-Glucono-1,5-lactone 6-phosphate + NADPH + H+ (R02736, EC 1.1.1.363, 1.1.1.49). Catalysed by glucose-6-phosphate 1-dehydrogenase: zwf (J4P68_0009450). Alternatively: beta-D-Glucose 6-phosphate + NAD+ <=> D-Glucono-1,5-lactone 6-phosphate + NADH + H+ (R10907, EC 1.1.1.363). Catalysed by glucose-6-phosphate 1-dehydrogenase: zwf.
(2) D-Glucono-1,5-lactone 6-phosphate <=> 6-Phospho-D-gluconate. D-Glucono-1,5-lactone 6-phosphate + H2O <=> 6-Phospho-D-gluconate (R02035, EC 3.1.1.31). Catalysed by 6-phosphogluconolactonase: pgl (J4P68_0009455).
(3) 6-Phospho-D-gluconate <=> D-Ribulose 5-phosphate. 6-Phospho-D-gluconate + NADP+ <=> D-Ribulose 5-phosphate + CO2 + NADPH + H+ (R01528, EC 1.1.1.44). Catalysed by 6-phosphogluconate dehydrogenase: gnd (J4P68_0009445). Alternatively: 6-Phospho-D-gluconate + NAD+ <=> D-Ribulose 5-phosphate + CO2 + NADH + H+ (R10221, EC 1.1.1.343). Catalysed by 6-phosphogluconate dehydrogenase: gnd.
(4) D-Ribulose 5-phosphate <=> D-Xylulose 5-phosphate. Reaction R01529 (rpe), as in step 13 of module M00165.
(5) From the product of step 3: D-Ribulose 5-phosphate <=> D-Ribose 5-phosphate. Reaction R01056 (rpiA), as in step 12 of module M00165.
(6) D-Ribose 5-phosphate + D-Xylulose 5-phosphate <=> Sedoheptulose 7-phosphate + D-Glyceraldehyde 3-phosphate. Reaction R01641 (tkt), as in step 11 of module M00165.
(7) Sedoheptulose 7-phosphate + D-Glyceraldehyde 3-phosphate <=> D-Erythrose 4-phosphate + D-Fructose 6-phosphate. Reaction R08575 (J4P68_0009440), as in step 9 of module M00165.
(8) D-Erythrose 4-phosphate + D-Xylulose 5-phosphate <=> D-Fructose 6-phosphate + D-Glyceraldehyde 3-phosphate. Reaction R01067 (tkt), as in step 7 of module M00165.
(9) D-Fructose 6-phosphate <=> alpha-D-Glucose 6-phosphate. alpha-D-Glucose 6-phosphate <=> D-Fructose 6-phosphate (R13199, EC 5.3.1.9). Catalysed by transaldolase / glucose-6-phosphate isomerase: J4P68_0009440.
(10) alpha-D-Glucose 6-phosphate <=> beta-D-Glucose 6-phosphate (R02739, EC 5.3.1.9). Catalysed by transaldolase / glucose-6-phosphate isomerase: J4P68_0009440.

[Assimilatory sulfate reduction, sulfate => H2S (module M00176, complete in this genome)]
(1) Sulfate <=> Adenylyl sulfate. ATP + Sulfate <=> Diphosphate + Adenylyl sulfate (R00529, EC 2.7.7.4). Catalysed by bifunctional enzyme CysN/CysC: cysC (J4P68_0023570); sulfate adenylyltransferase subunit 2: J4P68_0023575.
(2) Adenylyl sulfate <=> 3'-Phosphoadenylyl sulfate. ATP + Adenylyl sulfate <=> ADP + 3'-Phosphoadenylyl sulfate (R00509, EC 2.7.1.25). Catalysed by bifunctional enzyme CysN/CysC: cysC.
(3) 3'-Phosphoadenylyl sulfate <=> Sulfite. Thioredoxin + 3'-Phosphoadenylyl sulfate <=> Thioredoxin disulfide + Sulfite + Adenosine 3',5'-bisphosphate (R02021, EC 1.8.4.8). Catalysed by phosphoadenosine phosphosulfate reductase: J4P68_0023600.
(4) Sulfite <=> Hydrogen sulfide. Hydrogen sulfide + 3 NADP+ + 3 H2O <=> Sulfite + 3 NADPH + 3 H+ (R00858, EC 1.8.1.2). Catalysed by sulfite reductase (NADPH) flavoprotein alpha-component: J4P68_0029600; sulfite reductase (NADPH) hemoprotein beta-component: J4P68_0023590.

[Catechol ortho-cleavage, catechol => 3-oxoadipate (module M00568, complete in this genome)]
(1) Catechol <=> cis,cis-Muconate. Catechol + Oxygen <=> cis,cis-Muconate (R00817, EC 1.13.11.1). Catalysed by catechol 1,2-dioxygenase: J4P68_0004620, J4P68_0035125.
(2) cis,cis-Muconate <=> (S)-5-Oxo-2,5-dihydrofuran-2-acetate (R06989, EC 5.5.1.1). Catalysed by muconate cycloisomerase: J4P68_0035120.
(3) (S)-5-Oxo-2,5-dihydrofuran-2-acetate <=> 2-Oxo-2,3-dihydrofuran-5-acetate (R06990, EC 5.3.3.4). Catalysed by muconolactone D-isomerase: catC (J4P68_0035145).
(4) 2-Oxo-2,3-dihydrofuran-5-acetate <=> 3-Oxoadipate. 2-Oxo-2,3-dihydrofuran-5-acetate + H2O <=> 3-Oxoadipate (R02991, EC 3.1.1.24). Catalysed by 3-oxoadipate enol-lactonase: pcaD (J4P68_0005150), J4P68_0011280, J4P68_0037770.

[Assimilatory nitrate reduction, nitrate => ammonia (module M00531, complete in this genome)]
(1) Nitrate <=> Nitrite. Nitrite + Acceptor + H2O <=> Nitrate + Reduced acceptor (R00798, EC 1.7.99.-). Catalysed by assimilatory nitrate reductase catalytic subunit: J4P68_0003360.
(2) Nitrite <=> Ammonia. Ammonia + 3 NAD+ + 2 H2O <=> Nitrite + 3 NADH + 3 H+ (R00787, EC 1.7.1.4). Catalysed by nitrite reductase [NAD(P)H] small subunit: nirD (J4P68_0003365); nitrite reductase [NAD(P)H] large subunit: nirB (J4P68_0003370). Alternatively: Ammonia + 3 NADP+ + 2 H2O <=> Nitrite + 3 NADPH + 3 H+ (R00789, EC 1.7.1.4). Catalysed by nitrite reductase [NAD(P)H] small subunit: nirD; nitrite reductase [NAD(P)H] large subunit: nirB.

[Phosphate acetyltransferase-acetate kinase pathway, acetyl-CoA => acetate (module M00579, complete in this genome)]
(1) Acetyl-CoA <=> Acetyl phosphate. Acetyl-CoA + Orthophosphate <=> CoA + Acetyl phosphate (R00230, EC 2.3.1.8). Catalysed by phosphate acetyltransferase: J4P68_0011315.
(2) Acetyl phosphate <=> Acetate. ATP + Acetate <=> ADP + Acetyl phosphate (R00315, EC 2.7.2.1). Catalysed by acetate kinase: J4P68_0011310.

[CAM (Crassulacean acid metabolism), dark (module M00168, complete in this genome)]
(1) Phosphoenolpyruvate + CO2 <=> Oxaloacetate. Orthophosphate + Oxaloacetate <=> H2O + Phosphoenolpyruvate + CO2 (R00345, EC 4.1.1.31). Catalysed by phosphoenolpyruvate carboxylase: ppc (J4P68_0031935).
(2) Oxaloacetate <=> (S)-Malate. (S)-Malate + NAD+ <=> Oxaloacetate + NADH + H+ (R00342, EC 1.1.1.37). Catalysed by malate dehydrogenase: mdh (J4P68_0018250).

[CAM (Crassulacean acid metabolism), light (module M00169, complete in this genome)]
(1) (S)-Malate <=> Pyruvate + CO2. (S)-Malate + NADP+ <=> Pyruvate + CO2 + NADPH + H+ (R00216, EC 1.1.1.40). Catalysed by malate dehydrogenase (oxaloacetate-decarboxylating)(NADP+): J4P68_0037385.
(2) Pyruvate <=> Phosphoenolpyruvate. ATP + Pyruvate + Orthophosphate <=> AMP + Phosphoenolpyruvate + Diphosphate (R00206, EC 2.7.9.1). Catalysed by pyruvate, orthophosphate dikinase: ppdK (J4P68_0009135).

[Reductive citrate cycle (Arnon-Buchanan cycle) (module M00173, partly present)]
(1) Acetyl-CoA <=> Pyruvate. 2 Reduced ferredoxin + Acetyl-CoA + CO2 + 2 H+ <=> 2 Oxidized ferredoxin + Pyruvate + CoA (R01196, EC 1.2.7.11). Catalysed by 2-oxoglutarate/2-oxoacid ferredoxin oxidoreductase subunit alpha: J4P68_0009395; 2-oxoglutarate/2-oxoacid ferredoxin oxidoreductase subunit beta: J4P68_0009400.
(2) Pyruvate <=> Phosphoenolpyruvate. Reaction R00206 (ppdK), as in step 2 of module M00169.
(3) Phosphoenolpyruvate <=> Oxaloacetate. Reaction R00345 (ppc), as in step 1 of module M00168.
(4) Oxaloacetate <=> (S)-Malate. Reaction R00342 (mdh), as in step 2 of module M00168.
(5) (S)-Malate <=> Fumarate. (S)-Malate <=> Fumarate + H2O (R01082, EC 4.2.1.2). Catalysed by fumarate hydratase, class I: J4P68_0005730; fumarate hydratase, class II: fumC (J4P68_0008245).
(6) Fumarate <=> Succinate. Quinone + Succinate <=> Hydroquinone + Fumarate (R02164, EC 1.3.5.1). Catalysed by succinate dehydrogenase flavoprotein subunit: sdhA (J4P68_0018590); succinate dehydrogenase iron-sulfur subunit: J4P68_0018595; succinate dehydrogenase cytochrome b subunit: sdhC (J4P68_0018580); succinate dehydrogenase membrane anchor subunit: sdhD (J4P68_0018585).
(7) Succinate <=> Succinyl-CoA. ATP + Succinate + CoA <=> ADP + Orthophosphate + Succinyl-CoA (R00405, EC 6.2.1.5). Catalysed by succinyl-CoA synthetase alpha subunit: sucD (J4P68_0018235); succinyl-CoA synthetase beta subunit: sucC (J4P68_0018245).
(8) Succinyl-CoA <=> 2-Oxoglutarate. 2 Reduced ferredoxin + Succinyl-CoA + CO2 + 2 H+ <=> 2 Oxidized ferredoxin + 2-Oxoglutarate + CoA (R01197, EC 1.2.7.11, 1.2.7.3). Catalysed by 2-oxoglutarate/2-oxoacid ferredoxin oxidoreductase subunit alpha: J4P68_0009395; 2-oxoglutarate/2-oxoacid ferredoxin oxidoreductase subunit beta: J4P68_0009400.
(9) 2-Oxoglutarate <=> Isocitrate. Isocitrate + NADP+ <=> 2-Oxoglutarate + CO2 + NADPH + H+ (R00267, EC 1.1.1.42). Catalysed by isocitrate dehydrogenase: J4P68_0005525.
(10) Isocitrate <=> cis-Aconitate. Isocitrate <=> cis-Aconitate + H2O (R01900, EC 4.2.1.3). Catalysed by aconitate hydratase A / 2-methylisocitrate dehydratase: acnA (J4P68_0018300).
(11) cis-Aconitate <=> Citrate. Citrate <=> cis-Aconitate + H2O (R01325, EC 4.2.1.3). Catalysed by aconitate hydratase A / 2-methylisocitrate dehydratase: acnA.
(12) Citrate <=> (3S)-Citryl-CoA. Reaction R01322. No gene is listed for this step.
(13) (3S)-Citryl-CoA <=> Oxaloacetate + Acetyl-CoA. Reaction R00354. No gene is listed for this step.

[Phenylacetate degradation, phenylaxetate => acetyl-CoA/succinyl-CoA (module M00878, partly present)]
(1) Phenylacetic acid <=> Phenylacetyl-CoA. ATP + Phenylacetic acid + CoA <=> AMP + Diphosphate + Phenylacetyl-CoA (R02539, EC 6.2.1.30). Catalysed by phenylacetate-CoA ligase: paaF (J4P68_0031670).
(2) Phenylacetyl-CoA <=> 2-(1,2-Epoxy-1,2-dihydrophenyl)acetyl-CoA. Phenylacetyl-CoA + Oxygen + NADPH + H+ <=> 2-(1,2-Epoxy-1,2-dihydrophenyl)acetyl-CoA + H2O + NADP+ (R09838, EC 1.14.13.149). Catalysed by ring-1,2-phenylacetyl-CoA epoxidase subunit PaaA: paaA (J4P68_0031640); ring-1,2-phenylacetyl-CoA epoxidase subunit PaaB: paaB (J4P68_0031645); ring-1,2-phenylacetyl-CoA epoxidase subunit PaaC: paaC (J4P68_0031650); ring-1,2-phenylacetyl-CoA epoxidase subunit PaaD: paaJ (J4P68_0031655); ring-1,2-phenylacetyl-CoA epoxidase subunit PaaE: paaK (J4P68_0031660).
(3) 2-(1,2-Epoxy-1,2-dihydrophenyl)acetyl-CoA <=> 2-Oxepin-2(3H)-ylideneacetyl-CoA (R09837, EC 5.3.3.18). Catalysed by 2-(1,2-epoxy-1,2-dihydrophenyl)acetyl-CoA isomerase: J4P68_0009945, J4P68_0017530, J4P68_0021570, paaG (J4P68_0028190), J4P68_0031880, J4P68_0034670.
(4) 2-Oxepin-2(3H)-ylideneacetyl-CoA <=> 3-Oxo-5,6-dehydrosuberyl-CoA semialdehyde. 2-Oxepin-2(3H)-ylideneacetyl-CoA + H2O <=> 3-Oxo-5,6-dehydrosuberyl-CoA semialdehyde (R09836, EC 3.3.2.12). Catalysed by oxepin-CoA hydrolase / 3-oxo-5,6-dehydrosuberyl-CoA semialdehyde dehydrogenase: paaZ (J4P68_0028185).
(5) 3-Oxo-5,6-dehydrosuberyl-CoA semialdehyde <=> 3-Oxo-5,6-dehydrosuberyl-CoA. 3-Oxo-5,6-dehydrosuberyl-CoA semialdehyde + NADP+ + H2O <=> 3-Oxo-5,6-dehydrosuberyl-CoA + NADPH + H+ (R09820, EC 1.2.1.91). Catalysed by oxepin-CoA hydrolase / 3-oxo-5,6-dehydrosuberyl-CoA semialdehyde dehydrogenase: paaZ.
(6) 3-Oxo-5,6-dehydrosuberyl-CoA <=> 5-Carboxy-2-pentenoyl-CoA. 3-Oxo-5,6-dehydrosuberyl-CoA + CoA <=> 5-Carboxy-2-pentenoyl-CoA + Acetyl-CoA (R09839, EC 2.3.1.223). Catalysed by 2-(1,2-epoxy-1,2-dihydrophenyl)acetyl-CoA isomerase: J4P68_0009945, J4P68_0017530, J4P68_0021570, paaG, J4P68_0031880, J4P68_0034670.
(7) 5-Carboxy-2-pentenoyl-CoA <=> (3S)-3-Hydroxyadipyl-CoA. 5-Carboxy-2-pentenoyl-CoA + H2O <=> (3S)-3-Hydroxyadipyl-CoA (R06942, EC 4.2.1.17). Catalysed by enoyl-CoA hydratase: J4P68_0032375; 3-hydroxyacyl-CoA dehydrogenase / enoyl-CoA hydratase / 3-hydroxybutyryl-CoA epimerase: J4P68_0022985, J4P68_0028865.
(8) (3S)-3-Hydroxyadipyl-CoA <=> 3-Oxoadipyl-CoA. (3S)-3-Hydroxyadipyl-CoA + NAD+ <=> 3-Oxoadipyl-CoA + NADH + H+ (R06941, EC 1.1.1.157, 1.1.1.35). Catalysed by 3-hydroxybutyryl-CoA dehydrogenase: J4P68_0014810, J4P68_0039050; 3-hydroxyacyl-CoA dehydrogenase / enoyl-CoA hydratase / 3-hydroxybutyryl-CoA epimerase: J4P68_0022985, J4P68_0028865.
(9) 3-Oxoadipyl-CoA <=> Succinyl-CoA. Succinyl-CoA + Acetyl-CoA <=> CoA + 3-Oxoadipyl-CoA (R00829, EC 2.3.1.16, 2.3.1.174). Catalysed by acetyl-CoA acyltransferase: J4P68_0011040, J4P68_0022325, J4P68_0026905; 3-oxoadipyl-CoA thiolase: pcaF (J4P68_0020865).

[Formaldehyde assimilation, serine pathway (module M00346, partly present)]
(1) Glycine <=> L-Serine. 5,10-Methylenetetrahydrofolate + Glycine + H2O <=> Tetrahydrofolate + L-Serine (R00945, EC 2.1.2.1). Catalysed by glycine hydroxymethyltransferase: J4P68_0001670, J4P68_0010805.
(2) L-Serine <=> Hydroxypyruvate. L-Serine + Glyoxylate <=> Hydroxypyruvate + Glycine (R00588, EC 2.6.1.45). Catalysed by alanine-glyoxylate transaminase / serine-glyoxylate transaminase / serine-pyruvate transaminase: J4P68_0006945, J4P68_0006960, J4P68_0017795.
(3) Hydroxypyruvate <=> D-Glycerate. D-Glycerate + NAD+ <=> Hydroxypyruvate + NADH + H+ (R01388, EC 1.1.1.26, 1.1.1.81). Catalysed by glyoxylate reductase: J4P68_0020055; glyoxylate/hydroxypyruvate reductase: J4P68_0013255.
(4) D-Glycerate <=> 2-Phospho-D-glycerate. D-Glycerate + ATP <=> 2-Phospho-D-glycerate + ADP (R08572, EC 2.7.1.165). Catalysed by glycerate 2-kinase: J4P68_0003600, J4P68_0022570.
(5) 2-Phospho-D-glycerate <=> Phosphoenolpyruvate. 2-Phospho-D-glycerate <=> Phosphoenolpyruvate + H2O (R00658, EC 4.2.1.11). Catalysed by enolase 1/2/3: eno (J4P68_0000595).
(6) Phosphoenolpyruvate <=> Oxaloacetate. Reaction R00345 (ppc), as in step 1 of module M00168.
(7) Oxaloacetate <=> (S)-Malate. Reaction R00342 (mdh), as in step 2 of module M00168.
(8) (S)-Malate <=> L-Malyl-CoA. Reaction R01256. No gene is listed for this step.
(9) L-Malyl-CoA <=> Glyoxylate. Reaction R00473. No gene is listed for this step.
(10) Glyoxylate <=> Glycine. Reaction R00588 (J4P68_0006945, J4P68_0006960, J4P68_0017795), as in step 2 of module M00346.

[Ethylmalonyl pathway (module M00373, partly present)]
(1) Acetyl-CoA <=> Acetoacetyl-CoA. 2 Acetyl-CoA <=> CoA + Acetoacetyl-CoA (R00238, EC 2.3.1.16, 2.3.1.9). Catalysed by acetyl-CoA C-acetyltransferase: J4P68_0002850, J4P68_0007705, J4P68_0011040, J4P68_0021065, J4P68_0022325, J4P68_0022980, J4P68_0026905, J4P68_0028860, J4P68_0031840, J4P68_0035815, J4P68_0035890.
(2) Acetoacetyl-CoA <=> (R)-3-Hydroxybutanoyl-CoA. (R)-3-Hydroxybutanoyl-CoA + NADP+ <=> Acetoacetyl-CoA + NADPH + H+ (R01977, EC 1.1.1.36). Catalysed by acetoacetyl-CoA reductase: phbB (J4P68_0021070), phbB (J4P68_0027615).
(3) (R)-3-Hydroxybutanoyl-CoA <=> Crotonoyl-CoA. (R)-3-Hydroxybutanoyl-CoA <=> Crotonoyl-CoA + H2O (R03027, EC 4.2.1.55). Catalysed by 3-hydroxybutyryl-CoA dehydratase: J4P68_0032260.
(4) Crotonoyl-CoA <=> (2S)-Ethylmalonyl-CoA. Reaction R09291. No gene is listed for this step.
(5) (2S)-Ethylmalonyl-CoA <=> (2R)-Ethylmalonyl-CoA (R09979, EC 5.1.99.1). Catalysed by methylmalonyl-CoA/ethylmalonyl-CoA epimerase: mce (J4P68_0001010).
(6) (2R)-Ethylmalonyl-CoA <=> (2S)-Methylsuccinyl-CoA. Reaction R09292. No gene is listed for this step.
(7) (2S)-Methylsuccinyl-CoA <=> 2-Methylfumaryl-CoA. Reaction R09293. No gene is listed for this step.
(8) 2-Methylfumaryl-CoA <=> L-erythro-3-Methylmalyl-CoA. Reaction R05076. No gene is listed for this step.
(9) L-erythro-3-Methylmalyl-CoA <=> Propanoyl-CoA + Glyoxylate. Reaction R00934. No gene is listed for this step.
(10) Glyoxylate <=> L-Malyl-CoA. Reaction R00473. No gene is listed for this step.
(11) L-Malyl-CoA <=> (S)-Malate. Reaction R10612. No gene is listed for this step.
(12) From the product of step 9: Propanoyl-CoA <=> (S)-Methylmalonyl-CoA. ATP + Propanoyl-CoA + HCO3- <=> ADP + Orthophosphate + (S)-Methylmalonyl-CoA (R01859, EC 6.4.1.3). Catalysed by propionyl-CoA carboxylase alpha subunit: J4P68_0002620; propionyl-CoA carboxylase beta subunit: J4P68_0002910.
(13) (S)-Methylmalonyl-CoA <=> (R)-Methylmalonyl-CoA. (R)-Methylmalonyl-CoA <=> (S)-Methylmalonyl-CoA (R02765, EC 5.1.99.1). Catalysed by methylmalonyl-CoA/ethylmalonyl-CoA epimerase: mce.
(14) (R)-Methylmalonyl-CoA <=> Succinyl-CoA (R00833, EC 5.4.99.2). Catalysed by methylmalonyl-CoA mutase: scpA (J4P68_0032475), J4P68_0032485.

[F420 biosynthesis, archaea (module M00378, partly present)]
(1) 5-Amino-6-(1-D-ribitylamino)uracil <=> 5-Amino-5-(4-hydroxybenzyl)-6-(D-ribitylimino)-5,6-dihydrouracil. 5-Amino-6-(1-D-ribitylamino)uracil + L-Tyrosine + S-Adenosyl-L-methionine <=> 5-Amino-5-(4-hydroxybenzyl)-6-(D-ribitylimino)-5,6-dihydrouracil + Iminoglycine + L-Methionine + 5'-Deoxyadenosine (R12161, EC 2.5.1.147). Catalysed by FO synthase: cofH (J4P68_0009780).
(2) 5-Amino-5-(4-hydroxybenzyl)-6-(D-ribitylimino)-5,6-dihydrouracil <=> 7,8-Didemethyl-8-hydroxy-5-deazariboflavin. 5-Amino-5-(4-hydroxybenzyl)-6-(D-ribitylimino)-5,6-dihydrouracil + S-Adenosyl-L-methionine <=> 7,8-Didemethyl-8-hydroxy-5-deazariboflavin + Ammonia + L-Methionine + 5'-Deoxyadenosine (R12162, EC 4.3.1.32). Catalysed by FO synthase: cofH.
(3) New starting compound: (2S)-2-Phospholactate <=> (2S)-Lactyl-2-diphospho-5'-guanosine. (2S)-2-Phospholactate + GTP <=> (2S)-Lactyl-2-diphospho-5'-guanosine + Diphosphate (R09397, EC 2.7.7.68). Catalysed by 2-phospho-L-lactate/phosphoenolpyruvate guanylyltransferase: cofC (J4P68_0009785).
(4) (2S)-Lactyl-2-diphospho-5'-guanosine + 7,8-Didemethyl-8-hydroxy-5-deazariboflavin <=> Coenzyme F420-0. 7,8-Didemethyl-8-hydroxy-5-deazariboflavin + (2S)-Lactyl-2-diphospho-5'-guanosine <=> Coenzyme F420-0 + GMP (R09398, EC 2.7.8.28). Catalysed by LPPG:FO 2-phospho-L-lactate transferase: cofD (J4P68_0009790).
(5) Coenzyme F420-0 <=> Coenzyme F420-1. Coenzyme F420-0 + GTP + L-Glutamate <=> Coenzyme F420-1 + GDP + Orthophosphate (R09399, EC 6.3.2.31). Catalysed by coenzyme F420-0:L-glutamate ligase / coenzyme F420-1:gamma-L-glutamate ligase: cofE (J4P68_0009795).
(6) Coenzyme F420-1 <=> Coenzyme F420. Coenzyme F420-1 + GTP + L-Glutamate <=> Coenzyme F420 + GDP + Orthophosphate (R09400, EC 6.3.2.34). Catalysed by coenzyme F420-0:L-glutamate ligase / coenzyme F420-1:gamma-L-glutamate ligase: cofE.

[Nicotinate degradation, nicotinate => fumarate (module M00622, partly present)]
(1) Nicotinate <=> 6-Hydroxynicotinate. Nicotinate + H2O + 2 Ferricytochrome <=> 6-Hydroxynicotinate + 2 Ferrocytochrome + 2 H+ (R09473, EC 1.17.2.1). Catalysed by nicotinate dehydrogenase subunit A: J4P68_0027990, J4P68_0030865; nicotinate dehydrogenase subunit B: J4P68_0027995, J4P68_0030860.
(2) 6-Hydroxynicotinate <=> 2,5-Dihydroxypyridine. Reaction R08764. No gene is listed for this step.
(3) 2,5-Dihydroxypyridine <=> N-Formylmaleamic acid. 2,5-Dihydroxypyridine + Oxygen <=> N-Formylmaleamic acid (R09125, EC 1.13.11.9). Catalysed by 2,5-dihydroxypyridine 5,6-dioxygenase: J4P68_0007725.
(4) N-Formylmaleamic acid <=> Maleamate. N-Formylmaleamic acid + H2O <=> Maleamate + Formate (R09126, EC 3.5.1.106). Catalysed by N-formylmaleamate deformylase: J4P68_0007730.
(5) Maleamate <=> Maleic acid. Maleic acid + Ammonia <=> Maleamate + H2O (R03540, EC 3.5.1.107). Catalysed by maleamate amidohydrolase: J4P68_0007720.
(6) Maleic acid <=> Fumarate (R01087, EC 5.2.1.1). Catalysed by maleate isomerase: J4P68_0002445, J4P68_0007735.

[Semi-phosphorylative Entner-Doudoroff pathway, gluconate => glycerate-3P (module M00308, partly present)]
(1) D-Gluconic acid <=> 2-Dehydro-3-deoxy-D-gluconate. Reaction R01538. No gene is listed for this step.
(2) 2-Dehydro-3-deoxy-D-gluconate <=> 2-Dehydro-3-deoxy-6-phospho-D-gluconate. ATP + 2-Dehydro-3-deoxy-D-gluconate <=> ADP + 2-Dehydro-3-deoxy-6-phospho-D-gluconate (R01541, EC 2.7.1.45). Catalysed by 2-dehydro-3-deoxygluconokinase: J4P68_0035805.
(3) 2-Dehydro-3-deoxy-6-phospho-D-gluconate <=> D-Glyceraldehyde 3-phosphate + Pyruvate (R05605, EC 4.1.2.14). Catalysed by 2-dehydro-3-deoxyphosphogluconate aldolase / (4S)-4-hydroxy-2-oxoglutarate aldolase: eda (J4P68_0035810).
(4) D-Glyceraldehyde 3-phosphate <=> 3-Phospho-D-glyceroyl phosphate. Reaction R01061 (gap), as in step 3 of module M00165.
(5) 3-Phospho-D-glyceroyl phosphate <=> 3-Phospho-D-glycerate. Reaction R01512 (J4P68_0013370), as in step 2 of module M00165.

[Homoprotocatechuate degradation, homoprotocatechuate => 2-oxohept-3-enedioate (module M00533, partly present)]
(1) 3,4-Dihydroxyphenylacetate <=> 2-Hydroxy-5-carboxymethylmuconate semialdehyde. 3,4-Dihydroxyphenylacetate + Oxygen <=> 2-Hydroxy-5-carboxymethylmuconate semialdehyde (R03303, EC 1.13.11.15). Catalysed by 3,4-dihydroxyphenylacetate 2,3-dioxygenase: hpaD (J4P68_0030045).
(2) 2-Hydroxy-5-carboxymethylmuconate semialdehyde <=> 5-Carboxymethyl-2-hydroxymuconate. 2-Hydroxy-5-carboxymethylmuconate semialdehyde + NAD+ + H2O <=> 5-Carboxymethyl-2-hydroxymuconate + NADH + H+ (R04418, EC 1.2.1.60). Catalysed by 5-carboxymethyl-2-hydroxymuconic-semialdehyde dehydrogenase: hpaE (J4P68_0032025).
(3) 5-Carboxymethyl-2-hydroxymuconate <=> 5-Carboxy-2-oxohept-3-enedioate (R04379, EC 5.3.3.10). Catalysed by 5-carboxymethyl-2-hydroxymuconate isomerase: J4P68_0032030.
(4) 5-Carboxy-2-oxohept-3-enedioate <=> 2-Hydroxyhepta-2,4-dienedioate. Reaction R04380. No gene is listed for this step.
(5) 2-Hydroxyhepta-2,4-dienedioate <=> 2-Oxohept-3-enedioate. Reaction R04134. No gene is listed for this step.

[Dimethylsulfoniopropionate (DMSP) degradation, demethylation pathway, DMSP => methanethiol (module M00990, partly present)]
(1) S,S-Dimethyl-beta-propiothetin <=> 3-(Methylthio)propanoate. Reaction R10333. No gene is listed for this step.
(2) 3-(Methylthio)propanoate <=> 3-(Methylthio)propanoyl-CoA. ATP + 3-(Methylthio)propanoate + CoA <=> AMP + Diphosphate + 3-(Methylthio)propanoyl-CoA (R10820, EC 6.2.1.44). Catalysed by 3-(methylthio)propionyl---CoA ligase: J4P68_0030085, J4P68_0039575.
(3) 3-(Methylthio)propanoyl-CoA <=> 3-(Methylthio)acryloyl-CoA. 3-(Methylthio)propanoyl-CoA + Acceptor <=> 3-(Methylthio)acryloyl-CoA + Reduced acceptor (R11130, EC 1.3.99.41). Catalysed by 3-(methylsulfanyl)propanoyl-CoA dehydrogenase: J4P68_0022975, J4P68_0030270.
(4) 3-(Methylthio)acryloyl-CoA <=> Methanethiol + Acetaldehyde. 3-(Methylthio)acryloyl-CoA + 2 H2O <=> Acetaldehyde + Methanethiol + CoA + CO2 (R10936, EC 4.2.1.155). Catalysed by (methylthio)acryloyl-CoA hydratase: J4P68_0022520.

[Further reactions]
Acetyl-CoA <=> Malonyl-CoA. ATP + Acetyl-CoA + HCO3- <=> ADP + Orthophosphate + Malonyl-CoA (R00742, EC 6.4.1.2). Catalysed by acetyl-CoA carboxylase, biotin carboxylase subunit: J4P68_0028135, accC (J4P68_0038015); acetyl-CoA carboxylase carboxyl transferase subunit alpha: J4P68_0021290; acetyl-CoA carboxylase carboxyl transferase subunit beta: accD (J4P68_0019935); acetyl-CoA carboxylase biotin carboxyl carrier protein: accB (J4P68_0038020).
3-Hydroxypropionyl-CoA <=> Propenoyl-CoA. 3-Hydroxypropionyl-CoA <=> Propenoyl-CoA + H2O (R03045, EC 4.2.1.116, 4.2.1.17). Catalysed by enoyl-CoA hydratase: J4P68_0032375; 3-hydroxyacyl-CoA dehydrogenase / enoyl-CoA hydratase / 3-hydroxybutyryl-CoA epimerase: J4P68_0022985, J4P68_0028865; 3-hydroxypropionyl-coenzyme A dehydratase: J4P68_0034680.
Propenoyl-CoA <=> Propanoyl-CoA. Propanoyl-CoA + NADP+ <=> Propenoyl-CoA + NADPH + H+ (R00919, EC 1.3.1.-). Catalysed by acrylyl-CoA reductase (NADPH): J4P68_0009120.
3-Methylfumaryl-CoA <=> (3S)-Citramalyl-CoA. 3-Methylfumaryl-CoA + H2O <=> (3S)-Citramalyl-CoA (R09282, EC 4.2.1.153). Catalysed by 3-methylfumaryl-CoA hydratase: J4P68_0010440.
4-Hydroxybutyryl-CoA <=> Crotonoyl-CoA. 4-Hydroxybutyryl-CoA <=> Crotonoyl-CoA + H2O (R10782, EC 4.2.1.120). Catalysed by 4-hydroxybutyryl-CoA dehydratase / vinylacetyl-CoA-Delta-isomerase: J4P68_0010490.
Crotonoyl-CoA <=> (S)-3-Hydroxybutanoyl-CoA. (S)-3-Hydroxybutanoyl-CoA <=> Crotonoyl-CoA + H2O (R03026, EC 4.2.1.17). Catalysed by enoyl-CoA hydratase: J4P68_0032375; 3-hydroxyacyl-CoA dehydrogenase / enoyl-CoA hydratase / 3-hydroxybutyryl-CoA epimerase: J4P68_0022985, J4P68_0028865.
(S)-3-Hydroxybutanoyl-CoA <=> Acetoacetyl-CoA. (S)-3-Hydroxybutanoyl-CoA + NAD+ <=> Acetoacetyl-CoA + NADH + H+ (R01975, EC 1.1.1.35). Catalysed by 3-hydroxyacyl-CoA dehydrogenase / enoyl-CoA hydratase / 3-hydroxybutyryl-CoA epimerase: J4P68_0022985, J4P68_0028865; 3-hydroxyacyl-CoA dehydrogenase: J4P68_0022625.
Catechol <=> 2-Hydroxymuconate semialdehyde. Catechol + Oxygen <=> 2-Hydroxymuconate semialdehyde (R00816, EC 1.13.11.2). Catalysed by catechol 2,3-dioxygenase: J4P68_0016785.
2-Hydroxymuconate <=> gamma-Oxalocrotonate (R03966, EC 5.3.2.6). Catalysed by 4-oxalocrotonate tautomerase: J4P68_0001360, J4P68_0002575, J4P68_0011790.
2-Hydroxy-2,4-pentadienoate <=> 4-Hydroxy-2-oxopentanoate. 2-Hydroxy-2,4-pentadienoate + H2O <=> 4-Hydroxy-2-oxopentanoate (R02601, EC 4.2.1.80). Catalysed by 2-keto-4-pentenoate hydratase: J4P68_0027855.
4-Methylcatechol <=> 2-Hydroxy-5-methyl-cis,cis-muconic semialdehyde. 4-Methylcatechol + Oxygen <=> 2-Hydroxy-5-methyl-cis,cis-muconic semialdehyde (R05295, EC 1.13.11.2). Catalysed by catechol 2,3-dioxygenase: J4P68_0016785.
2-Hydroxy-5-methyl-cis,cis-muconate <=> 2-Oxo-5-methyl-cis-muconate (R05389, EC 5.3.2.6). Catalysed by 4-oxalocrotonate tautomerase: J4P68_0001360, J4P68_0002575, J4P68_0011790.
Oxaloacetate + Acetyl-CoA <=> Citrate. Citrate + CoA <=> Acetyl-CoA + H2O + Oxaloacetate (R00351, EC 2.3.3.1). Catalysed by citrate synthase: gltA (J4P68_0000800), J4P68_0021335, J4P68_0021340.
Isocitrate <=> Oxalosuccinate. Isocitrate + NADP+ <=> Oxalosuccinate + NADPH + H+ (R01899, EC 1.1.1.42). Catalysed by isocitrate dehydrogenase: J4P68_0005525.
Oxalosuccinate <=> 2-Oxoglutarate. Oxalosuccinate <=> 2-Oxoglutarate + CO2 (R00268, EC 1.1.1.42). Catalysed by isocitrate dehydrogenase: J4P68_0005525.
2-Oxoglutarate <=> L-Glutamate. L-Glutamate + NADP+ + H2O <=> 2-Oxoglutarate + Ammonia + NADPH + H+ (R00248, EC 1.4.1.13). Catalysed by glutamate synthase (NADPH) large chain: gltB (J4P68_0012970); glutamate synthase (NADPH) small chain: J4P68_0012975.
5-Oxopentanoate <=> Glutarate. 5-Oxopentanoate + NAD+ + H2O <=> Glutarate + NADH + H+ (R02401, EC 1.2.1.20). Catalysed by succinate-semialdehyde dehydrogenase / glutarate-semialdehyde dehydrogenase: J4P68_0020245.
Glutaryl-CoA <=> Crotonoyl-CoA. Glutaryl-CoA + Electron-transferring flavoprotein <=> Crotonoyl-CoA + Reduced electron-transferring flavoprotein + CO2 (R02488, EC 1.3.8.6). Catalysed by glutaryl-CoA dehydrogenase: J4P68_0016400, J4P68_0030070.
D-Lysine <=> 6-Amino-2-oxohexanoate (R13034). Catalysed by D-lysine oxidase: J4P68_0038060.
trans-Cinnamate <=> cis-3-(3-Carboxyethenyl)-3,5-cyclohexadiene-1,2-diol. trans-Cinnamate + Oxygen + NADH + H+ <=> cis-3-(3-Carboxyethenyl)-3,5-cyclohexadiene-1,2-diol + NAD+ (R06783, EC 1.14.12.19). Catalysed by 3-phenylpropionate/trans-cinnamate dioxygenase ferredoxin reductase component: J4P68_0031335.
trans-3-Hydroxycinnamate <=> trans-2,3-Dihydroxycinnamate. trans-3-Hydroxycinnamate + Oxygen + NADH + H+ <=> trans-2,3-Dihydroxycinnamate + H2O + NAD+ (R06787, EC 1.14.13.127). Catalysed by 3-(3-hydroxy-phenyl)propionate hydroxylase: J4P68_0017665, J4P68_0028670.
Benzoate <=> (1R,6S)-1,6-Dihydroxycyclohexa-2,4-diene-1-carboxylate. Benzoate + NADH + H+ + Oxygen <=> (1R,6S)-1,6-Dihydroxycyclohexa-2,4-diene-1-carboxylate + NAD+ (R05621, EC 1.14.12.10). Catalysed by benzoate/toluate 1,2-dioxygenase subunit alpha: J4P68_0009900; benzoate/toluate 1,2-dioxygenase subunit beta: J4P68_0009905.
Toluate <=> cis-1,2-Dihydroxy-4-methylcyclohexa-3,5-diene-1-carboxylate. Toluate + Oxygen + NADH + H+ <=> cis-1,2-Dihydroxy-4-methylcyclohexa-3,5-diene-1-carboxylate + NAD+ (R05290, EC 1.14.12.-). Catalysed by benzoate/toluate 1,2-dioxygenase subunit alpha: J4P68_0009900; benzoate/toluate 1,2-dioxygenase subunit beta: J4P68_0009905.
o-Toluate <=> 1,2-Dihydroxy-6-methylcyclohexa-3,5-dienecarboxylate. o-Toluate + Oxygen + NADH + H+ <=> 1,2-Dihydroxy-6-methylcyclohexa-3,5-dienecarboxylate + NAD+ (R05428, EC 1.14.12.-). Catalysed by benzoate/toluate 1,2-dioxygenase subunit alpha: J4P68_0009900; benzoate/toluate 1,2-dioxygenase subunit beta: J4P68_0009905.
m-Methylbenzoate <=> 1,6-Dihydroxy-5-methylcyclohexa-2,4-dienecarboxylate. m-Methylbenzoate + NADH + Oxygen + H+ <=> 1,6-Dihydroxy-5-methylcyclohexa-2,4-dienecarboxylate + NAD+ (R05665, EC 1.14.12.-). Catalysed by benzoate/toluate 1,2-dioxygenase subunit alpha: J4P68_0009900; benzoate/toluate 1,2-dioxygenase subunit beta: J4P68_0009905.
Acetate <=> Acetyl-CoA. ATP + Acetate + CoA <=> AMP + Diphosphate + Acetyl-CoA (R00235, EC 6.2.1.1). Catalysed by acetyl-CoA synthetase: J4P68_0011575, acs (J4P68_0018955), J4P68_0034715, J4P68_0035955.
10-Formyltetrahydrofolate <=> 5,10-Methenyltetrahydrofolate. 5,10-Methenyltetrahydrofolate + H2O <=> 10-Formyltetrahydrofolate + H+ (R01655, EC 3.5.4.9). Catalysed by methylenetetrahydrofolate dehydrogenase (NADP+) / methenyltetrahydrofolate cyclohydrolase: J4P68_0002775, folD (J4P68_0018805).
5,10-Methenyltetrahydrofolate <=> 5,10-Methylenetetrahydrofolate. 5,10-Methylenetetrahydrofolate + NADP+ <=> 5,10-Methenyltetrahydrofolate + NADPH (R01220, EC 1.5.1.5). Catalysed by methylenetetrahydrofolate dehydrogenase (NADP+) / methenyltetrahydrofolate cyclohydrolase: J4P68_0002775, folD.
5,10-Methylenetetrahydrofolate <=> 5-Methyltetrahydrofolate. 5-Methyltetrahydrofolate + NAD+ <=> 5,10-Methylenetetrahydrofolate + NADH + H+ (R07168, EC 1.5.1.54). Catalysed by methylenetetrahydrofolate reductase (NADH): metF (J4P68_0023200).
Naphthalene <=> cis-1,2-Dihydronaphthalene-1,2-diol. Naphthalene + Oxygen + NADH + H+ <=> cis-1,2-Dihydronaphthalene-1,2-diol + NAD+ (R02968, EC 1.14.12.12). Catalysed by naphthalene 1,2-dioxygenase ferredoxin component: J4P68_0009910.
(2R)-3-Sulfolactate <=> 3-Sulfopyruvate. (2R)-3-Sulfolactate + NAD+ <=> 3-Sulfopyruvate + NADH + H+ (R07136, EC 1.1.1.37). Catalysed by malate dehydrogenase: mdh.
L-Aspartate <=> 4-Phospho-L-aspartate. ATP + L-Aspartate <=> ADP + 4-Phospho-L-aspartate (R00480, EC 2.7.2.4). Catalysed by aspartate kinase: J4P68_0000985, J4P68_0021115.
4-Phospho-L-aspartate <=> L-Aspartate 4-semialdehyde. L-Aspartate 4-semialdehyde + Orthophosphate + NADP+ <=> 4-Phospho-L-aspartate + NADPH + H+ (R02291, EC 1.2.1.11). Catalysed by aspartate-semialdehyde dehydrogenase: J4P68_0018500, J4P68_0038965.
2-Hydroxycyclohexane-1-carbonyl-CoA <=> 2-Oxocyclohexane-1-carbonyl-CoA. 2-Hydroxycyclohexane-1-carbonyl-CoA + NAD+ <=> 2-Oxocyclohexane-1-carbonyl-CoA + NADH + H+ (R05582, EC 1.1.1.-). Catalysed by 2-hydroxycyclohexanecarboxyl-CoA dehydrogenase: J4P68_0029665.
3-Oxopropanoate <=> Acetyl-CoA. 3-Oxopropanoate + CoA + NAD+ <=> Acetyl-CoA + CO2 + NADH + H+ (R00705, EC 1.2.1.18, 1.2.1.27). Catalysed by malonate-semialdehyde dehydrogenase (acetylating) / methylmalonate-semialdehyde dehydrogenase: J4P68_0035935.
